One subsystem of ScoHomology (Salb-GEM), a genome-scale metabolic model of Streptomyces albus J1074: 3 reactions and 9 genes.
The model file names no subsystems; reactions are grouped by the subsystem or pathway that their identifiers have in BiGG, VMH, KEGG or MetaCyc, so a group may be only a fragment of its pathway.

- Cellobiose + H2O → 2 D-Glucose in the cytoplasm. b-glucosidase (cellobiose) (EC 3.2.1.21), encoded by AGI86564.1 or AGI88351.1 or AGI90504.1 or AGI91914.1 or AGI88351.1 or AGI90504.1 or AGI91914.1 or AGI88351.1 or AGI90504.1 or AGI91914.1 or AGI90829.1 or AGI88351.1 or AGI90504.1 or AGI91914.1 or AGI86564.1 or AGI88351.1 or AGI90504.1 or AGI91914.1. Included by getModelFromHomology
- H2O + Maltose → 2 D-Glucose in the cytoplasm. alpha-glucosidase (EC 3.2.1.20), encoded by AGI91756.1 or AGI87429.1 or AGI90969.1 or AGI87429.1 or AGI90969.1 or AGI87429.1 or AGI90969.1. Included by getModelFromHomology
- H2O + Maltotriose → D-Glucose + Maltose in the extracellular. Maltodextrin glucosidase (maltotriose) (EC 3.2.1.20), encoded by AGI90971.1. Included by getModelFromHomology

Genes: AGI86564.1, AGI88351.1, AGI90504.1, AGI91914.1, AGI90829.1, AGI91756.1, AGI87429.1, AGI90969.1, AGI90971.1

Subsystem: Starch and sucrose metabolism